Alanine, aspartate and glutamate metabolism in Bacillus subtilis subsp. subtilis 6051-HGW
Subsystem of Path2Models BMID000000142249, a genome-scale metabolic model of Bacillus subtilis subsp. subtilis 6051-HGW. It holds 29 reactions and 36 genes.
The model assigns no subsystems; reactions are grouped by the KEGG pathway of their KEGG reaction, so a group may be only a fragment of its pathway. Arrows are two-way because the pipeline did not curate directions.

1. 5-phosphoribosylamine:diphosphate phospho-alpha-D-ribosyltransferase (glutamate-amidating), EC 2.4.2.14
   H2O + L-glutamine zwitterion + 5-phosphoribosyl diphosphate <=> diphosphate(3-) + 5-phosphonato-D-ribosylaminium(1-) + L-glutamate  (intracellular)
   Genes: BSU6051_06490

2. hydrogen-carbonate:L-glutamine amido-ligase (ADP-forming, carbamate-phosphorylating), EC 6.3.5.5
   H2O + 2 ATP + L-glutamine zwitterion + bicarbonate <=> 2 H(+) + carbamoyl phosphate(2-) + 2 ADP + L-glutamate + phosphate  (intracellular)
   Genes: BSU6051_11230 or BSU6051_11240 or BSU6051_15510 or BSU6051_15520

3. carbamoyl-phosphate:L-aspartate carbamoyltransferase, EC 2.1.3.2
   H(+) + N-carbamoyl-L-aspartate(2-) + phosphate <=> carbamoyl phosphate(2-) + L-aspartate(1-)  (intracellular)
   Genes: BSU6051_15490

4. IMP:L-aspartate ligase (GDP-forming), EC 6.3.4.4
   H(+) + IMP(2-) + L-aspartate(1-) + GTP <=> 2 H(+) + GDP(2-) + N(6)-(1,2-dicarboxylatoethyl)-AMP(4-) + phosphate  (intracellular)
   Genes: BSU6051_40420

5. N6-(1,2-dicarboxyethyl)AMP AMP-lyase (fumarate-forming), EC 4.3.2.2
   AMP + fumarate(2-) <=> N(6)-(1,2-dicarboxylatoethyl)-AMP(4-)  (intracellular)
   Genes: BSU6051_06440

6. L-aspartate:L-glutamine amido-ligase (AMP-forming), EC 6.3.5.4
   H2O + ATP + L-glutamine zwitterion + L-aspartate(1-) <=> H(+) + diphosphate(3-) + AMP + L-asparagine zwitterion + L-glutamate  (intracellular)
   Genes: BSU6051_10790 or BSU6051_30540 or BSU6051_39920 or BSU6051_02690 or BSU6051_23580 or BSU6051_18440 or BSU6051_18450

7. L-Asparagine amidohydrolase, EC 3.5.1.1, 3.5.1.38, 3.5.5.4
   NH4(+) + L-aspartate(1-) <=> L-asparagine zwitterion + H2O  (intracellular)
   Genes: BSU6051_02690 or BSU6051_23580 or BSU6051_10790 or BSU6051_30540 or BSU6051_39920

8. L-aspartate:ammonia ligase (AMP-forming), EC 6.3.1.1, 6.3.5.4
   H(+) + diphosphate(3-) + AMP + L-asparagine zwitterion <=> NH4(+) + ATP + L-aspartate(1-)  (intracellular)
   Genes: BSU6051_02690 or BSU6051_10790 or BSU6051_23580 or BSU6051_30540 or BSU6051_39920

9. aspartate racemase, EC 5.1.1.13
   D-aspartate(1-) <=> L-aspartate(1-)  (intracellular)
   Genes: BSU6051_34430

10. L-Aspartic acid:oxygen oxidoreductase (deaminating), EC 1.4.3.15, 1.4.3.16, 1.4.3.2
   H2O + dioxygen + L-aspartate(1-) <=> NH4(+) + hydrogen peroxide + oxaloacetate  (intracellular)
   Genes: BSU6051_27870

11. L-Aspartate ammonia-lyase, EC 3.5.1.38, 4.3.1.1
   NH4(+) + fumarate(2-) <=> L-aspartate(1-)  (intracellular)
   Genes: BSU6051_23570

12. L-Aspartate:2-oxoglutarate aminotransferase, EC 2.6.1.1
   oxaloacetate + L-glutamate <=> 2-oxoglutarate + L-aspartate(1-)  (intracellular)
   Genes: BSU6051_09570 or BSU6051_22370

13. L-Glutamate:NADP+ oxidoreductase (transaminating), EC 1.4.1.13
   H(+) + 2-oxoglutarate + L-glutamine zwitterion + NADPH <=> NADP(+) + 2 L-glutamate  (intracellular)
   Genes: BSU6051_18440 or BSU6051_18450 or BSU6051_09570 or BSU6051_22370 or BSU6051_22960 or BSU6051_37790 or BSU6051_10790 or BSU6051_30540 or BSU6051_39920

14. L-glutamate:NAD+ oxidoreductase (transaminating), EC 1.4.1.14
   H(+) + NADH(2-) + 2-oxoglutarate + L-glutamine zwitterion <=> NAD(+) + 2 L-glutamate  (intracellular)
   Genes: BSU6051_18440 or BSU6051_18450 or BSU6051_09570 or BSU6051_22370 or BSU6051_22960 or BSU6051_37790 or BSU6051_10790 or BSU6051_30540 or BSU6051_39920

15. L-glutamate:NAD+ oxidoreductase (deaminating), EC 1.4.1.2, 1.4.1.3, 1.4.1.4
   H2O + NAD(+) + L-glutamate <=> H(+) + NADH(2-) + NH4(+) + 2-oxoglutarate  (intracellular)
   Genes: BSU6051_22960 or BSU6051_37790 or BSU6051_09570 or BSU6051_18440 or BSU6051_18450 or BSU6051_22370

16. L-Glutamate:NADP+ oxidoreductase (deaminating), EC 1.4.1.13, 1.4.1.2, 1.4.1.3, 1.4.1.4
   H2O + NADP(+) + L-glutamate <=> H(+) + NH4(+) + 2-oxoglutarate + NADPH  (intracellular)
   Genes: BSU6051_09570 or BSU6051_18440 or BSU6051_18450 or BSU6051_22370 or BSU6051_22960 or BSU6051_37790

17. L-Alanine:2-oxoglutarate aminotransferase, EC 2.6.1.2
   pyruvate + L-glutamate <=> 2-oxoglutarate + L-alanine zwitterion  (intracellular)
   Genes: BSU6051_31930 or BSU6051_09570 or BSU6051_22370

18. L-Alanine:NAD+ oxidoreductase (deaminating), EC 1.4.1.1
   H2O + L-alanine zwitterion + NAD(+) <=> H(+) + NADH(2-) + NH4(+) + pyruvate  (intracellular)
   Genes: BSU6051_31930

19. Succinate-semialdehyde:NAD+ oxidoreductase, EC 1.2.1.16, 1.2.1.24
   2 H(+) + NADH(2-) + succinate(2-) <=> 4-oxobutanoate + H2O + NAD(+)  (intracellular)
   Genes: BSU6051_03910

20. (S)-1-pyrroline-5-carboxylate:NAD+ oxidoreductase, EC 1.5.1.-, 1.5.1.12
   2 H2O + (S)-1-pyrroline-5-carboxylate + NAD(+) <=> H(+) + NADH(2-) + L-glutamate  (intracellular)
   Genes: BSU6051_03210 or BSU6051_37780

21. L-Glutamate:ammonia ligase (ADP-forming), EC 6.3.1.2
   H(+) + L-glutamine zwitterion + ADP + phosphate <=> NH4(+) + ATP + L-glutamate  (intracellular)
   Genes: BSU6051_17460 or BSU6051_02430 or BSU6051_14830

22. L-Glutamine amidohydrolase, EC 1.4.1.13, 1.4.7.1, 3.5.1.2, 3.5.1.38, 4.3.3.6, 6.3.5.4, 6.3.5.5
   H2O + L-glutamine zwitterion <=> NH4(+) + L-glutamate  (intracellular)
   Genes: BSU6051_02430 or BSU6051_14830 or BSU6051_17460

23. (S)-1-pyrroline-5-carboxylate:NADP+ oxidoreductase, EC 1.5.1.12
   2 H2O + (S)-1-pyrroline-5-carboxylate + NADP(+) <=> H(+) + NADPH + L-glutamate  (intracellular)
   Genes: BSU6051_03210 or BSU6051_37780

24. L-glutamine:D-fructose-6-phosphate isomerase (deaminating), EC 2.6.1.16
   L-glutamine zwitterion + beta-D-fructofuranose 6-phosphate(2-) <=> 2-ammonio-2-deoxy-D-glucopyranose 6-phosphate(1-) + L-glutamate  (intracellular)
   Genes: BSU6051_01780 or BSU6051_01900 or BSU6051_02360 or BSU6051_09650 or BSU6051_35020

25. Succinate-semialdehyde:NADP+ oxidoreductase, EC 1.2.1.16, 1.2.1.79
   2 H(+) + succinate(2-) + NADPH <=> 4-oxobutanoate + H2O + NADP(+)  (intracellular)
   Genes: BSU6051_03910

26. L-Alanine:glyoxylate aminotransferase, EC 2.6.1.44
   pyruvate + glycine <=> L-alanine zwitterion + glyoxylate  (intracellular)
   Genes: BSU6051_31930

27. L-alanine:oxaloacetate aminotransferase, EC 2.6.1.12
   pyruvate + L-aspartate(1-) <=> L-alanine zwitterion + oxaloacetate  (intracellular)
   Genes: BSU6051_31930

28. L-Citrulline:L-aspartate ligase (AMP-forming), EC 6.3.4.5
   H(+) + diphosphate(3-) + AMP + (N(omega)-L-arginino)succinate(1-) <=> L-citrulline zwitterion + ATP + L-aspartate(1-)  (intracellular)
   Genes: BSU6051_29450

29. 2-(Nomega-L-arginino)succinate arginine-lyase (fumarate-forming), EC 4.3.2.1
   L-argininium(1+) + fumarate(2-) <=> (N(omega)-L-arginino)succinate(1-)  (intracellular)
   Genes: BSU6051_29440